One subsystem of Gut microbiome atlas model msp_0133, a genome-scale metabolic model of Coprococcus sp. 2789STDY5608819 / [Clostridium] sp. CAG:264 (metagenomic species pangenome msp_0133): 4 reactions.
The model file names no subsystems; reactions are grouped by the subsystem or pathway that their identifiers have in BiGG, VMH, KEGG or MetaCyc, so a group may be only a fragment of its pathway.

1. D-glycero-D-manno-heptose 1,7-bisphosphate phosphatase, EC 3.1.-.-
   H2O + D-Glycero-D-manno-heptose1-7-bisphosphate → Phosphate + H+ + D-Glycero-D-manno-heptose1-phosphate  (cytosol)

2. (R)-3-Hydroxytetradecanoly-[acyl-carrier-protein]:UDP-N-acetyl-, EC 2.3.1.129
   UDP-N-acetylglucosamine + HMA → UDP-3-O-(beta-hydroxymyristoyl)-N-acetylglucosamine + ACP  (cytosol)

3. UDP-3-O-acetylglucosamine deacetylase, EC 3.5.1.-
   H2O + UDP-3-O-(beta-hydroxymyristoyl)-N-acetylglucosamine → Acetate + UDP-3-O-(beta-hydroxymyristoyl)-D-glucosamine  (cytosol)

4. Endotoxin Synthesis (lauroyl transferase), EC 2.3.1.-
   kdo2-lipid iva + Dodecanoyl-ACP → Lauroyl-KDO2-lipid IV(A) + ACP  (cytosol)

Subsystem: Lipopolysaccharide biosynthesis